Path2Models BMID000000140949: Propanoate metabolism
Organism: Anaerolinea thermophila (strain DSM 14523 / JCM 11388 / NBRC 100420 / UNI-1)
14 reactions and 20 genes.
The model assigns no subsystems; reactions are grouped by the KEGG pathway of their KEGG reaction, so a group may be only a fragment of its pathway. Arrows are two-way because the pipeline did not curate directions.

- CoA + acetoacetyl-CoA(4-) <-> 2 acetyl-CoA(4-) in the intracellular. Acetyl-CoA:acetyl-CoA C-acetyltransferase (EC 2.3.1.16, 2.3.1.9), encoded by ANT_17310. KEGG R00238.
- 3-oxopropanoate + L-glutamate <-> beta-alanine zwitterion + 2-oxoglutarate in the intracellular. beta-alanine:2-oxoglutarate aminotransferase (EC 2.6.1.19, 2.6.1.55), encoded by ANT_17260 or ANT_13290 or MetaCyc_GH0F_1354_MONOMER or MetaCyc_GH0F_1355_MONOMER. KEGG R00908.
- 3-oxopropanoate + L-alanine zwitterion <-> beta-alanine zwitterion + pyruvate in the intracellular. L-Alanine:3-oxopropanoate aminotransferase (EC 2.6.1.18), encoded by ANT_13290 or ANT_17260. KEGG R00907.
- pyruvate + succinate(2-) <-> (2S,3R)-3-hydroxybutane-1,2,3-tricarboxylate in the intracellular. (2S,3R)-3-hydroxybutane-1,2,3-tricarboxylate pyruvate-lyase (succinate-forming) (EC 4.1.3.30), encoded by ANT_04800 or MetaCyc_GH0F_490_MONOMER. KEGG R00409.
- (2S,3R)-3-hydroxybutane-1,2,3-tricarboxylate <-> (Z)-but-2-ene-1,2,3-tricarboxylate + H2O in the intracellular. (2S,3R)-3-Hydroxybutane-1,2,3-tricarboxylate hydro-lyase (EC 4.2.1.99), no gene assigned. KEGG R04425.
- (2R,3S)-2-methylcitrate <-> (Z)-but-2-ene-1,2,3-tricarboxylate + H2O in the intracellular. 2-Hydroxybutane-1,2,3-tricarboxylate hydro-lyase (EC 4.2.1.79), encoded by ANT_04820. KEGG R04424.
- methylglyoxal + phosphate <-> glycerone phosphate in the intracellular. glycerone-phosphate phosphate-lyase (methylglyoxal-forming) (EC 4.2.3.3), encoded by ANT_04860 or ANT_27350 or MetaCyc_GH0F_496_MONOMER or MetaCyc_GH0F_2786_MONOMER. KEGG R01016.
- H2O + oxaloacetate + propionyl-CoA(4-) <-> H(+) + (2R,3S)-2-methylcitrate + CoA in the intracellular. propanoyl-CoA:oxaloacetate C-propanoyltransferase (thioester-hydrolysing, 1-carboxyethyl-forming) (EC 2.3.3.5, 4.1.3.31), encoded by ANT_04810. KEGG R00931.
- H(+) + NADH(2-) + 2-oxobutanoate <-> 2-hydroxybutyrate + NAD(+) in the intracellular. 2-Hydroxybutyrate:NAD+ oxidoreductase (EC 1.1.1.27), encoded by ANT_16210. KEGG R01000.
- H(+) + NADH(2-) + propanal <-> propan-1-ol + NAD(+) in the intracellular. Propane-1,3-diol:NAD+ 1-oxidoreductase (EC 1.1.1.1, 1.1.1.202), encoded by MetaCyc_GH0F_1917_MONOMER. KEGG R02377.
- ADP + phosphate + succinyl-CoA(5-) <-> CoA + succinate(2-) + ATP in the intracellular. Succinate:CoA ligase (ADP-forming) (EC 6.2.1.4, 6.2.1.5), encoded by ANT_20570 or ANT_20580. KEGG R00405.
- H(+) + CoA + succinate(2-) + GTP <-> GDP(2-) + phosphate + succinyl-CoA(5-) in the intracellular. Succinate:CoA ligase (GDP-forming) (EC 6.2.1.4), encoded by ANT_20570 or ANT_20580. KEGG R00432.
- succinyl-CoA(5-) <-> (R)-methylmalonyl-CoA(5-) in the intracellular. (R)-Methylmalonyl-CoA CoA-carbonylmutase (EC 5.4.99.2), encoded by ANT_02690 or ANT_12670. KEGG R00833.
- (R)-methylmalonyl-CoA(5-) <-> (S)-methylmalonyl-CoA(5-) in the intracellular. Methylmalonyl-CoA epimerase (EC 5.1.99.1), encoded by ANT_02700. KEGG R02765.